997873.77 (emmamglass/PATHGENN): Drug metabolism - cytochrome P450
Organism: Bacteroides caccae CL03T12C61
3 reactions and 1 gene.
The model file names no subsystems; reactions are grouped by the subsystem or pathway that their identifiers have in BiGG, VMH, KEGG or MetaCyc, so a group may be only a fragment of its pathway.
The model names genes by KEGG entries, such as bfr:BF1290. These are probably homologs, not this organism's own genes.

1. 2-phenyl-1,3-propanediol monocarbamate:NAD+ oxidoreductase (rxn11834_c), EC 1.1.1.1
   2-Phenyl-1,3-propanediol monocarbamate + NAD <=> 3-Carbamoyl-2-phenylpropionaldehyde + NADH + H+  (cytosol)
   Genes: bfr:BF1290

2. 4-hydroxy-5-phenyltetrahydro-1,3-oxazin-2-one:NAD+ oxidoreductase (rxn11838_c), EC 1.1.1.1
   4-Hydroxy-5-phenyltetrahydro-1,3-oxazin-2-one + NAD => 5-Phenyl-1,3-oxazinane-2,4-dione + NADH + H+  (cytosol)
   Genes: bfr:BF1290

3. alcophosphamide:NAD+ oxidoreductase (rxn11809_c), EC 1.1.1.1
   Aldophosphamide + NADH + H+ <=> Alcophosphamide + NAD  (cytosol)
   Genes: bfr:BF1290